m9-EX_fru_e:1.32Context_Model (extrevaro/e-merlin): Pyruvate metabolism
Organism: Pseudomonas putida KT2440
6 reactions and 11 genes.
The model file names no subsystems; reactions are grouped by the subsystem or pathway that their identifiers have in BiGG, VMH, KEGG or MetaCyc, so a group may be only a fragment of its pathway.

reaction | equation | compartment | EC | gene rule | PMID
ACS: Acetyl-CoA synthetase | Acetate + ATP C10H12N5O13P3 + Coenzyme A -> Acetyl-CoA + AMP C10H12N5O7P + Diphosphate | cytosol | 6.2.1.1 | PP_3071 or PP_4487 or PP_4702 | -
PTAr: Phosphotransacetylase | Acetyl-CoA + Phosphate <-> Acetyl phosphate + Coenzyme A | cytosol | 2.3.1.8 | PP_0774 | -
ACALD: Acetaldehyde dehydrogenase (acetylating) | Acetaldehyde + Coenzyme A + Nicotinamide adenine dinucleotide <-> Acetyl-CoA + H+ + Nicotinamide adenine dinucleotide - reduced | cytosol | 1.2.1.10 | pWW0_093 | -
LDH_D: D-lactate dehydrogenase | D-Lactate + Nicotinamide adenine dinucleotide <-> H+ + Nicotinamide adenine dinucleotide - reduced + Pyruvate | cytosol | 1.1.1.28 | PP_1649 | -
DMALRED: (S)-Malate:(acceptor) oxidoreductase | Flavin adenine dinucleotide oxidized + L-Malate -> Flavin adenine dinucleotide reduced + Oxaloacetate | cytosol | 1.1.5.4 | PP_0751 or PP_1251 or PP_2925 | -
ALCD2x: Alcohol dehydrogenase (ethanol) | Ethanol + Nicotinamide adenine dinucleotide <-> Acetaldehyde + H+ + Nicotinamide adenine dinucleotide - reduced | cytosol | 1.1.1.1, 1.1.1.71 | PP_1616 or PP_3839 | -